ecModel_batch (SysBioChalmers/workshops): Glycolysis
Organism: Saccharomyces cerevisiae S288C
204 reactions and 60 genes.

1. 3-methyl-2-oxobutanoate decarboxylase (arm)
   3-methyl-2-oxobutanoate + H+ → pmet_r_0062  (cytoplasm)
   Genes: PDC6 or PDC1 or PDC5

2. 3-methyl-2-oxobutanoate decarboxylase (No1)
   pmet_r_0062 + 4.4803e-06 prot_P26263 → CO2 + isobutyraldehyde  (cytoplasm)
   Genes: PDC6

3. aldehyde dehydrogenase (isobutyl alcohol, NAD) (arm)
   H+ + isobutyraldehyde + NADH → pmet_r_0182  (cytoplasm)
   Genes: ADH5 or SFA1 or ADH1

4. aldehyde dehydrogenase (isobutyl alcohol, NAD) (No1)
   3.1281e-05 prot_P38113 + pmet_r_0182 → isobutanol + NAD  (cytoplasm)
   Genes: ADH5

5. aldehyde dehydrogenase (isobutyl alcohol, NAD) (No2)
   8.0515e-06 prot_P32771 + pmet_r_0182 → isobutanol + NAD  (cytoplasm)
   Genes: SFA1

6. aldehyde dehydrogenase (isobutyl alcohol, NAD) (No3)
   3.0864e-07 prot_P00330 + pmet_r_0182 → isobutanol + NAD  (cytoplasm)
   Genes: ADH1

7. aldehyde dehydrogenase (isobutyl alcohol, NADP) (arm)
   H+ + isobutyraldehyde + NADPH → pmet_r_0184  (cytoplasm)
   Genes: ADH7 or ADH6

8. aldehyde dehydrogenase (isobutyl alcohol, NADP) (No1)
   4.2735e-05 prot_P25377 + pmet_r_0184 → isobutanol + NADP(+)  (cytoplasm)
   Genes: ADH7

9. aldehyde dehydrogenase (acetaldehyde, NADP) (No1)
   acetaldehyde + H2O + NADP(+) + 1.2626e-05 prot_P54115 → acetate + 2 H+ + NADPH  (cytoplasm)
   Genes: ALD6

10. acetyl-CoA synthetase (arm)
   acetate + ATP + CoA → pmet_r_0112  (cytoplasm)
   Genes: ACS1 or ACS2

11. acetyl-CoA synthetase (No1)
   pmet_r_0112 + 4.4516e-06 prot_Q01574 → acetyl-CoA + AMP + diphosphate  (cytoplasm)
   Genes: ACS1

12. acetyl-CoA synthetase (No2)
   pmet_r_0112 + 4.4516e-06 prot_P52910 → acetyl-CoA + AMP + diphosphate  (cytoplasm)
   Genes: ACS2

13. aldehyde dehydrogenase (indole-3-acetaldehyde, NADP) (No1)
   H2O + indol-3-ylacetaldehyde + NADP(+) + 1.2626e-05 prot_P54115 → 2 H+ + indole-3-acetate + NADPH  (cytoplasm)
   Genes: ALD6

14. aldehyde dehydrogenase (isobutyl alcohol, NADP) (No2)
   3.0864e-07 prot_Q04894 + pmet_r_0184 → isobutanol + NADP(+)  (cytoplasm)
   Genes: ADH6

15. 3-methyl-2-oxobutanoate decarboxylase (No2)
   pmet_r_0062 + 4.4803e-06 prot_P06169 → CO2 + isobutyraldehyde  (cytoplasm)
   Genes: PDC1

16. 3-methyl-2-oxobutanoate decarboxylase (No3)
   pmet_r_0062 + 4.4803e-06 prot_P16467 → CO2 + isobutyraldehyde  (cytoplasm)
   Genes: PDC5

17. 3-methyl-2-oxopentanoate decarboxylase (arm)
   (S)-3-methyl-2-oxopentanoate + H+ → pmet_r_0064  (cytoplasm)
   Genes: THI3 or PDC6 or PDC1 or PDC5

18. 3-methyl-2-oxopentanoate decarboxylase (No1)
   pmet_r_0064 + 0.001462 prot_Q07471 → 2-methylbutanal + CO2  (cytoplasm)
   Genes: THI3

19. aldehyde dehydrogenase (2-methylbutanol, NAD) (arm)
   2-methylbutanal + H+ + NADH → pmet_r_0166  (cytoplasm)
   Genes: ADH5 or SFA1 or ADH1

20. aldehyde dehydrogenase (2-methylbutanol, NAD) (No1)
   pmet_r_0166 + 3.1281e-05 prot_P38113 → 2-methylbutanol + NAD  (cytoplasm)
   Genes: ADH5

21. aldehyde dehydrogenase (2-methylbutanol, NAD) (No2)
   pmet_r_0166 + 8.0515e-06 prot_P32771 → 2-methylbutanol + NAD  (cytoplasm)
   Genes: SFA1

22. aldehyde dehydrogenase (2-methylbutanol, NAD) (No3)
   pmet_r_0166 + 3.0864e-07 prot_P00330 → 2-methylbutanol + NAD  (cytoplasm)
   Genes: ADH1

23. aldehyde dehydrogenase (2-methylbutanol, NADP) (arm)
   2-methylbutanal + H+ + NADPH → pmet_r_0168  (cytoplasm)
   Genes: ADH7 or YPR1 or ADH6

24. aldehyde dehydrogenase (2-methylbutanol, NADP) (No1)
   pmet_r_0168 + 4.2735e-05 prot_P25377 → 2-methylbutanol + NADP(+)  (cytoplasm)
   Genes: ADH7

25. aldehyde dehydrogenase (2-methylbutanol, NADP) (No2)
   2.3641e-06 prot_Q12458 + pmet_r_0168 → 2-methylbutanol + NADP(+)  (cytoplasm)
   Genes: YPR1

26. aldehyde dehydrogenase (2-methylbutanol, NADP) (No3)
   pmet_r_0168 + 3.0864e-07 prot_Q04894 → 2-methylbutanol + NADP(+)  (cytoplasm)
   Genes: ADH6

27. 3-methyl-2-oxopentanoate decarboxylase (No2)
   4.4803e-06 prot_P26263 + pmet_r_0064 → 2-methylbutanal + CO2  (cytoplasm)
   Genes: PDC6

28. 3-methyl-2-oxopentanoate decarboxylase (No3)
   4.4803e-06 prot_P06169 + pmet_r_0064 → 2-methylbutanal + CO2  (cytoplasm)
   Genes: PDC1

29. 3-methyl-2-oxopentanoate decarboxylase (No4)
   4.4803e-06 prot_P16467 + pmet_r_0064 → 2-methylbutanal + CO2  (cytoplasm)
   Genes: PDC5

30. 4-methyl-2-oxopentanoate decarboxylase (No1)
   4-methyl-2-oxopentanoate + H+ + 3.268e-05 prot_Q07471 → 3-methylbutanal + CO2  (cytoplasm)
   Genes: THI3

31. aldehyde dehydrogenase (isoamyl alcohol, NAD) (arm)
   3-methylbutanal + H+ + NADH → pmet_r_0179  (cytoplasm)
   Genes: ADH5 or SFA1 or ADH1

32. aldehyde dehydrogenase (isoamyl alcohol, NAD) (No1)
   3.1281e-05 prot_P38113 + pmet_r_0179 → isoamylol + NAD  (cytoplasm)
   Genes: ADH5

33. aldehyde dehydrogenase (isoamyl alcohol, NAD) (No2)
   8.0515e-06 prot_P32771 + pmet_r_0179 → isoamylol + NAD  (cytoplasm)
   Genes: SFA1

34. aldehyde dehydrogenase (isoamyl alcohol, NAD) (No3)
   3.0864e-07 prot_P00330 + pmet_r_0179 → isoamylol + NAD  (cytoplasm)
   Genes: ADH1

35. aldehyde dehydrogenase (isoamyl alcohol, NADP) (arm)
   3-methylbutanal + H+ + NADPH → pmet_r_0181  (cytoplasm)
   Genes: ADH7 or ADH6

36. aldehyde dehydrogenase (isoamyl alcohol, NADP) (No1)
   2.8993e-08 prot_P25377 + pmet_r_0181 → isoamylol + NADP(+)  (cytoplasm)
   Genes: ADH7

37. aldehyde dehydrogenase (isoamyl alcohol, NADP) (No2)
   3.0864e-07 prot_Q04894 + pmet_r_0181 → isoamylol + NADP(+)  (cytoplasm)
   Genes: ADH6

38. acetyl-CoA synthetase nuclear (No1)
   acetate [nucleus] + ATP [nucleus] + CoA [nucleus] + 4.4516e-06 prot_P52910 [cytoplasm] → acetyl-CoA [nucleus] + AMP [nucleus] + diphosphate [nucleus]
   Genes: ACS2

39. mitochondrial alcohol dehydrogenase (arm)
   acetaldehyde + H+ + NADH → pmet_r_0165  (mitochondrion)
   Genes: ADH4 or ADH3

40. mitochondrial alcohol dehydrogenase (No1)
   pmet_r_0165 [mitochondrion] + 3.0864e-07 prot_P10127 [cytoplasm] → ethanol [mitochondrion] + NAD [mitochondrion]
   Genes: ADH4

41. mitochondrial alcohol dehydrogenase (No2)
   pmet_r_0165 [mitochondrion] + 9.8155e-07 prot_P07246 [cytoplasm] → ethanol [mitochondrion] + NAD [mitochondrion]
   Genes: ADH3

42. aldehyde dehydrogenase (2-methylbutanol, NAD) (arm)
   2-methylbutanal + H+ + NADH → pmet_r_0167  (mitochondrion)
   Genes: ADH4 or ADH3

43. aldehyde dehydrogenase (2-methylbutanol, NAD) (No1)
   3.0864e-07 prot_P10127 [cytoplasm] + pmet_r_0167 [mitochondrion] → 2-methylbutanol [mitochondrion] + NAD [mitochondrion]
   Genes: ADH4

44. aldehyde dehydrogenase (2-methylbutanol, NAD) (No2)
   3.1281e-05 prot_P07246 [cytoplasm] + pmet_r_0167 [mitochondrion] → 2-methylbutanol [mitochondrion] + NAD [mitochondrion]
   Genes: ADH3

45. aldehyde dehydrogenase (2-phenylethanol, NAD) (arm)
   H+ + NADH + phenylacetaldehyde → pmet_r_0169  (cytoplasm)
   Genes: ADH5 or SFA1 or ADH1

46. aldehyde dehydrogenase (2-phenylethanol, NAD) (No1)
   3.1281e-05 prot_P38113 + pmet_r_0169 → 2-phenylethanol + NAD  (cytoplasm)
   Genes: ADH5

47. aldehyde dehydrogenase (2-phenylethanol, NAD) (No2)
   8.0515e-06 prot_P32771 + pmet_r_0169 → 2-phenylethanol + NAD  (cytoplasm)
   Genes: SFA1

48. aldehyde dehydrogenase (2-phenylethanol, NAD) (No3)
   3.0864e-07 prot_P00330 + pmet_r_0169 → 2-phenylethanol + NAD  (cytoplasm)
   Genes: ADH1

49. aldehyde dehydrogenase (2-phenylethanol, NAD) (arm)
   H+ + NADH + phenylacetaldehyde → pmet_r_0170  (mitochondrion)
   Genes: ADH4 or ADH3

50. aldehyde dehydrogenase (2-phenylethanol, NAD) (No1)
   3.0864e-07 prot_P10127 [cytoplasm] + pmet_r_0170 [mitochondrion] → 2-phenylethanol [mitochondrion] + NAD [mitochondrion]
   Genes: ADH4

51. aldehyde dehydrogenase (2-phenylethanol, NAD) (No2)
   3.1281e-05 prot_P07246 [cytoplasm] + pmet_r_0170 [mitochondrion] → 2-phenylethanol [mitochondrion] + NAD [mitochondrion]
   Genes: ADH3

52. aldehyde dehydrogenase (2-phenylethanol, NADP) (arm)
   H+ + NADPH + phenylacetaldehyde → pmet_r_0171  (cytoplasm)
   Genes: ADH7 or ADH6

53. aldehyde dehydrogenase (2-phenylethanol, NADP) (No1)
   4.2735e-05 prot_P25377 + pmet_r_0171 → 2-phenylethanol + NADP(+)  (cytoplasm)
   Genes: ADH7

54. aldehyde dehydrogenase (2-phenylethanol, NADP) (No2)
   3.0864e-07 prot_Q04894 + pmet_r_0171 → 2-phenylethanol + NADP(+)  (cytoplasm)
   Genes: ADH6

55. aldehyde dehydrogenase (3-aminopropanal, NAD) (arm)
   3-aminopropanal + H2O + NAD → pmet_r_0172  (cytoplasm)
   Genes: HFD1 or ALD3 or ALD2

56. aldehyde dehydrogenase (3-aminopropanal, NAD) (No1)
   pmet_r_0172 + 4.1152e-06 prot_Q04458 → beta-alanine + 2 H+ + NADH  (cytoplasm)
   Genes: HFD1

57. aldehyde dehydrogenase (3-aminopropanal, NAD) (No2)
   pmet_r_0172 + 4.1152e-06 prot_P54114 → beta-alanine + 2 H+ + NADH  (cytoplasm)
   Genes: ALD3

58. aldehyde dehydrogenase (3-aminopropanal, NAD) (No3)
   pmet_r_0172 + 8.7627e-06 prot_P47771 → beta-alanine + 2 H+ + NADH  (cytoplasm)
   Genes: ALD2

59. aldehyde dehydrogenase (acetylaldehyde, NAD) (No1)
   acetaldehyde [mitochondrion] + H2O [mitochondrion] + NAD [mitochondrion] + 7.7375e-06 prot_P46367 [cytoplasm] → acetate [mitochondrion] + 2 H+ [mitochondrion] + NADH [mitochondrion]
   Genes: ALD4

60. acetyl-CoA synthetase (No1)
   acetate [mitochondrion] + ATP [mitochondrion] + CoA [mitochondrion] + 4.4516e-06 prot_Q01574 [cytoplasm] → acetyl-CoA [mitochondrion] + AMP [mitochondrion] + diphosphate [mitochondrion]
   Genes: ACS1

61. aldehyde dehydrogenase (acetylaldehyde, NADP) (arm)
   acetaldehyde + H2O + NADP(+) → pmet_r_0175  (mitochondrion)
   Genes: ALD5 or ALD4

62. aldehyde dehydrogenase (acetylaldehyde, NADP) (No1)
   pmet_r_0175 [mitochondrion] + 7.7375e-06 prot_P40047 [cytoplasm] → acetate [mitochondrion] + 2 H+ [mitochondrion] + NADPH [mitochondrion]
   Genes: ALD5

63. aldehyde dehydrogenase (acetylaldehyde, NADP) (No2)
   7.7375e-06 prot_P46367 [cytoplasm] + pmet_r_0175 [mitochondrion] → acetate [mitochondrion] + 2 H+ [mitochondrion] + NADPH [mitochondrion]
   Genes: ALD4

64. aldehyde dehydrogenase (indole-3-acetaldehyde, NAD) (No1)
   H2O [mitochondrion] + indol-3-ylacetaldehyde [mitochondrion] + NAD [mitochondrion] + 3.9085e-06 prot_P46367 [cytoplasm] → 2 H+ [mitochondrion] + indole-3-acetate [mitochondrion] + NADH [mitochondrion]
   Genes: ALD4

65. aldehyde dehydrogenase (indole-3-acetaldehyde, NADP) (arm)
   H2O + indol-3-ylacetaldehyde + NADP(+) → pmet_r_0178  (mitochondrion)
   Genes: ALD5 or ALD4

66. aldehyde dehydrogenase (indole-3-acetaldehyde, NADP) (No1)
   3.9085e-06 prot_P40047 [cytoplasm] + pmet_r_0178 [mitochondrion] → 2 H+ [mitochondrion] + indole-3-acetate [mitochondrion] + NADPH [mitochondrion]
   Genes: ALD5

67. aldehyde dehydrogenase (indole-3-acetaldehyde, NADP) (No2)
   3.9085e-06 prot_P46367 [cytoplasm] + pmet_r_0178 [mitochondrion] → 2 H+ [mitochondrion] + indole-3-acetate [mitochondrion] + NADPH [mitochondrion]
   Genes: ALD4

68. aldehyde dehydrogenase (isoamyl alcohol, NAD) (arm)
   3-methylbutanal + H+ + NADH → pmet_r_0180  (mitochondrion)
   Genes: ADH4 or ADH3

69. aldehyde dehydrogenase (isoamyl alcohol, NAD) (No1)
   3.0864e-07 prot_P10127 [cytoplasm] + pmet_r_0180 [mitochondrion] → isoamylol [mitochondrion] + NAD [mitochondrion]
   Genes: ADH4

70. aldehyde dehydrogenase (isoamyl alcohol, NAD) (No2)
   3.1281e-05 prot_P07246 [cytoplasm] + pmet_r_0180 [mitochondrion] → isoamylol [mitochondrion] + NAD [mitochondrion]
   Genes: ADH3

71. aldehyde dehydrogenase (isobutyl alcohol, NAD) (arm)
   H+ + isobutyraldehyde + NADH → pmet_r_0183  (mitochondrion)
   Genes: ADH4 or ADH3

72. aldehyde dehydrogenase (isobutyl alcohol, NAD) (No1)
   3.0864e-07 prot_P10127 [cytoplasm] + pmet_r_0183 [mitochondrion] → isobutanol [mitochondrion] + NAD [mitochondrion]
   Genes: ADH4

73. aldehyde dehydrogenase (isobutyl alcohol, NAD) (No2)
   3.1281e-05 prot_P07246 [cytoplasm] + pmet_r_0183 [mitochondrion] → isobutanol [mitochondrion] + NAD [mitochondrion]
   Genes: ADH3

74. aldehyde dehydrogenase (phenylacetaldehyde, NAD) (arm)
   H2O + NAD + phenylacetaldehyde → pmet_r_0185  (cytoplasm)
   Genes: ALD3 or ALD2

75. aldehyde dehydrogenase (phenylacetaldehyde, NAD) (No1)
   5.5556e-06 prot_P54114 + pmet_r_0185 → 2 H+ + NADH + phenylacetic acid  (cytoplasm)
   Genes: ALD3

76. aldehyde dehydrogenase (phenylacetaldehyde, NAD) (No2)
   8.7627e-06 prot_P47771 + pmet_r_0185 → 2 H+ + NADH + phenylacetic acid  (cytoplasm)
   Genes: ALD2

77. aldehyde dehydrogenase (tryptophol, NAD) (arm)
   H+ + indol-3-ylacetaldehyde + NADH → pmet_r_0187  (mitochondrion)
   Genes: ADH4 or ADH3

78. aldehyde dehydrogenase (tryptophol, NAD) (No1)
   3.0864e-07 prot_P10127 [cytoplasm] + pmet_r_0187 [mitochondrion] → NAD [mitochondrion] + tryptophol [mitochondrion]
   Genes: ADH4

79. aldehyde dehydrogenase (tryptophol, NAD) (No2)
   3.1281e-05 prot_P07246 [cytoplasm] + pmet_r_0187 [mitochondrion] → NAD [mitochondrion] + tryptophol [mitochondrion]
   Genes: ADH3

80. Aminobutyraldehyde dehydrogenase (No1)
   4-aminobutanal [mitochondrion] + H2O [mitochondrion] + NAD [mitochondrion] + 3.9085e-06 prot_P46367 [cytoplasm] → gamma-aminobutyrate [mitochondrion] + 2 H+ [mitochondrion] + NADH [mitochondrion]
   Genes: ALD4

81. formaldehyde dehydrogenase (No1)
   formaldehyde + glutathione + NAD + 0.00021701 prot_P32771 → H+ + NADH + S-formylglutathione  (cytoplasm)
   Genes: SFA1

82. glycine cleavage system (No1)
   L-glycine [mitochondrion] + NAD [mitochondrion] + THF [mitochondrion] + 1.6898e-07 prot_P09624 [cytoplasm] + 1.6898e-07 prot_P39726 [cytoplasm] + 1.6898e-07 prot_P48015 [cytoplasm] + 1.6898e-07 prot_P49095 [cytoplasm] → 5,10-methylenetetrahydrofolate [mitochondrion] + ammonium [mitochondrion] + CO2 [mitochondrion] + NADH [mitochondrion]
   Genes: GCV3 and GCV1 and LPD1 and GCV2

83. hexokinase (D-fructose:ATP) (arm)
   ATP + D-fructose → pmet_r_0533  (cytoplasm)
   Genes: NGK1 or HXK1 or HXK2

84. hexokinase (D-fructose:ATP) (No1)
   pmet_r_0533 + 4.4587e-06 prot_Q06204 → ADP + D-fructose 6-phosphate + H+  (cytoplasm)
   Genes: NGK1

85. phosphofructokinase (arm)
   ATP + D-fructose 6-phosphate → pmet_r_0886  (cytoplasm)
   Genes: PFK2 or (PFK1 and PFK2)

86. phosphofructokinase (No1)
   pmet_r_0886 + 7.7809e-07 prot_P16862 → ADP + D-fructose 1,6-bisphosphate + H+  (cytoplasm)
   Genes: PFK2

87. fructose-bisphosphatase (No1)
   D-fructose 1,6-bisphosphate + H2O + 3.9853e-06 prot_P09201 → D-fructose 6-phosphate + phosphate  (cytoplasm)
   Genes: FBP1

88. glucose-6-phosphate isomerase (reversible) (No1)
   D-fructose 6-phosphate + 4.0552e-07 prot_P12709 → D-glucose 6-phosphate  (cytoplasm)
   Genes: PGI1

89. glucose-6-phosphate isomerase (No1)
   D-glucose 6-phosphate + 4.0552e-07 prot_P12709 → D-fructose 6-phosphate  (cytoplasm)
   Genes: PGI1

90. phosphoglucomutase (arm)
   D-glucose 6-phosphate → pmet_r_0888  (cytoplasm)
   Genes: PGM2 or PGM1

91. phosphoglucomutase (No1)
   pmet_r_0888 + 1.292e-06 prot_P37012 → D-glucose 1-phosphate  (cytoplasm)
   Genes: PGM2

92. phosphoglucomutase (reversible) (arm)
   D-glucose 1-phosphate → pmet_r_0888_REV  (cytoplasm)
   Genes: PGM2 or PGM1

93. phosphoglucomutase (reversible) (No1)
   1.292e-06 prot_P37012 + pmet_r_0888_REV → D-glucose 6-phosphate  (cytoplasm)
   Genes: PGM2

94. phosphoglucomutase (reversible) (No2)
   1.292e-06 prot_P33401 + pmet_r_0888_REV → D-glucose 6-phosphate  (cytoplasm)
   Genes: PGM1

95. phosphoglucomutase (No2)
   pmet_r_0888 + 1.292e-06 prot_P33401 → D-glucose 1-phosphate  (cytoplasm)
   Genes: PGM1

96. fructose-bisphosphate aldolase (No1)
   D-fructose 1,6-bisphosphate + 8.547e-06 prot_P14540 → dihydroxyacetone phosphate + glyceraldehyde 3-phosphate  (cytoplasm)
   Genes: FBA1

97. triose-phosphate isomerase (No1)
   dihydroxyacetone phosphate + 3.2067e-08 prot_P00942 → glyceraldehyde 3-phosphate  (cytoplasm)
   Genes: TPI1

98. glyceraldehyde-3-phosphate dehydrogenase (arm)
   glyceraldehyde 3-phosphate + NAD + phosphate → pmet_r_0486  (cytoplasm)
   Genes: TDH3 or TDH1 or TDH2

99. glyceraldehyde-3-phosphate dehydrogenase (No1)
   pmet_r_0486 + 3.0525e-05 prot_P00359 → 1,3-bisphospho-D-glycerate + H+ + NADH  (cytoplasm)
   Genes: TDH3

100. diphosphoglyceromutase (No1)
   1,3-bisphospho-D-glycerate + 4.8225e-07 prot_P00950 → 2,3-bisphospho-D-glyceric acid + H+  (cytoplasm)
   Genes: GPM1

101. diphosphoglyceromutase (reversible) (No1)
   2,3-bisphospho-D-glyceric acid + H+ + 4.8225e-07 prot_P00950 → 1,3-bisphospho-D-glycerate  (cytoplasm)
   Genes: GPM1

102. phosphoglycerate kinase (No1)
   1,3-bisphospho-D-glycerate + ADP + 5.1757e-07 prot_P00560 → 3-phosphonato-D-glycerate(3-) + ATP  (cytoplasm)
   Genes: PGK1

103. phosphoglycerate mutase (arm)
   3-phosphonato-D-glycerate(3-) → pmet_r_0893  (cytoplasm)
   Genes: YOR283W or GPM1

104. phosphoglycerate mutase (No1)
   pmet_r_0893 + 3.3347e-07 prot_Q12040 → 2-phospho-D-glyceric acid  (cytoplasm)
   Genes: YOR283W

105. enolase (arm)
   2-phospho-D-glyceric acid → pmet_r_0366  (cytoplasm)
   Genes: ERR2 or ENO1 or ENO2 or ERR3 or ERR1

106. enolase (No1)
   pmet_r_0366 + 1.2077e-06 prot_P0CX11 → H2O + phosphoenolpyruvate  (cytoplasm)
   Genes: ERR2

107. pyruvate kinase (arm)
   ADP + H+ + phosphoenolpyruvate → pmet_r_0962  (cytoplasm)
   Genes: CDC19 or PYK2

108. pyruvate kinase (No1)
   pmet_r_0962 + 1.1973e-06 prot_P00549 → ATP + pyruvate  (cytoplasm)
   Genes: CDC19

109. pyruvate decarboxylase (arm)
   H+ + pyruvate → pmet_r_0959  (cytoplasm)
   Genes: PDC6 or PDC1 or PDC5

110. pyruvate decarboxylase (No1)
   4.4803e-06 prot_P26263 + pmet_r_0959 → acetaldehyde + CO2  (cytoplasm)
   Genes: PDC6

111. acetaldehyde condensation (arm)
   2 acetaldehyde → pmet_r_0095  (cytoplasm)
   Genes: PDC6 or PDC1 or PDC5

112. acetaldehyde condensation (No1)
   4.4803e-06 prot_P26263 + pmet_r_0095 → (R)-acetoin  (cytoplasm)
   Genes: PDC6

113. acetaldehyde condensation (No2)
   4.4803e-06 prot_P06169 + pmet_r_0095 → (R)-acetoin  (cytoplasm)
   Genes: PDC1

114. acetaldehyde condensation (No3)
   4.4803e-06 prot_P16467 + pmet_r_0095 → (R)-acetoin  (cytoplasm)
   Genes: PDC5

115. pyruvate decarboxylase (acetoin-forming) (arm)
   acetaldehyde + H+ + pyruvate → pmet_r_0960  (cytoplasm)
   Genes: PDC6 or PDC1 or PDC5

116. pyruvate decarboxylase (acetoin-forming) (No1)
   4.4803e-06 prot_P26263 + pmet_r_0960 → (R)-acetoin + CO2  (cytoplasm)
   Genes: PDC6

117. pyruvate decarboxylase (acetoin-forming) (No2)
   1.91571e-06 prot_P06169 + pmet_r_0960 → (R)-acetoin + CO2  (cytoplasm)
   Genes: PDC1

118. pyruvate decarboxylase (acetoin-forming) (No3)
   4.4803e-06 prot_P16467 + pmet_r_0960 → (R)-acetoin + CO2  (cytoplasm)
   Genes: PDC5

119. alcohol dehydrogenase, (acetaldehyde to ethanol) (arm)
   acetaldehyde + H+ + NADH → pmet_r_2115  (cytoplasm)
   Genes: ADH5 or ADH1

120. alcohol dehydrogenase, (acetaldehyde to ethanol) (No1)
   9.8155e-07 prot_P38113 + pmet_r_2115 → ethanol + NAD  (cytoplasm)
   Genes: ADH5

121. alcohol dehydrogenase (ethanol to acetaldehyde) (No1)
   ethanol + NAD + 1.9425e-06 prot_P00331 → acetaldehyde + H+ + NADH  (cytoplasm)
   Genes: ADH2

122. acetaldehyde dehydrogenase (arm)
   acetaldehyde + H2O + NAD → pmet_r_2116  (cytoplasm)
   Genes: HFD1 or ALD2 or ALD5 or ALD4

123. acetaldehyde dehydrogenase (No1)
   1.41e-05 prot_Q04458 + pmet_r_2116 → acetate + H+ + NADH  (cytoplasm)
   Genes: HFD1

124. acetaldehyde dehydrogenase (No2)
   8.7627e-06 prot_P47771 + pmet_r_2116 → acetate + H+ + NADH  (cytoplasm)
   Genes: ALD2

125. acetaldehyde dehydrogenase (No3)
   7.7375e-06 prot_P40047 + pmet_r_2116 → acetate + H+ + NADH  (cytoplasm)
   Genes: ALD5

126. acetaldehyde dehydrogenase (No4)
   7.7375e-06 prot_P46367 + pmet_r_2116 → acetate + H+ + NADH  (cytoplasm)
   Genes: ALD4

127. alcohol dehydrogenase, (acetaldehyde to ethanol) (No2)
   3.0864e-07 prot_P00330 + pmet_r_2115 → ethanol + NAD  (cytoplasm)
   Genes: ADH1

128. pyruvate decarboxylase (No2)
   1.91571e-06 prot_P06169 + pmet_r_0959 → acetaldehyde + CO2  (cytoplasm)
   Genes: PDC1

129. pyruvate decarboxylase (No3)
   4.4803e-06 prot_P16467 + pmet_r_0959 → acetaldehyde + CO2  (cytoplasm)
   Genes: PDC5

130. pyruvate kinase (No2)
   pmet_r_0962 + 1.1973e-06 prot_P52489 → ATP + pyruvate  (cytoplasm)
   Genes: PYK2

131. enolase (reversible) (arm)
   H2O + phosphoenolpyruvate → pmet_r_0366_REV  (cytoplasm)
   Genes: ERR2 or ENO1 or ENO2 or ERR3 or ERR1

132. enolase (reversible) (No1)
   8.1531e-06 prot_P0CX11 + pmet_r_0366_REV → 2-phospho-D-glyceric acid  (cytoplasm)
   Genes: ERR2

133. phosphoglycerate mutase (reversible) (arm)
   2-phospho-D-glyceric acid → pmet_r_0893_REV  (cytoplasm)
   Genes: YOR283W or GPM1

134. phosphoglycerate mutase (reversible) (No1)
   3.3347e-07 prot_Q12040 + pmet_r_0893_REV → 3-phosphonato-D-glycerate(3-)  (cytoplasm)
   Genes: YOR283W

135. phosphoglycerate kinase (reversible) (No1)
   3-phosphonato-D-glycerate(3-) + ATP + 5.1757e-07 prot_P00560 → 1,3-bisphospho-D-glycerate + ADP  (cytoplasm)
   Genes: PGK1

136. glyceraldehyde-3-phosphate dehydrogenase (reversible) (arm)
   1,3-bisphospho-D-glycerate + H+ + NADH → pmet_r_0486_REV  (cytoplasm)
   Genes: TDH3 or TDH1 or TDH2

137. glyceraldehyde-3-phosphate dehydrogenase (reversible) (No1)
   3.0525e-05 prot_P00359 + pmet_r_0486_REV → glyceraldehyde 3-phosphate + NAD + phosphate  (cytoplasm)
   Genes: TDH3

138. fructose-bisphosphate aldolase (reversible) (No1)
   dihydroxyacetone phosphate + glyceraldehyde 3-phosphate + 8.547e-06 prot_P14540 → D-fructose 1,6-bisphosphate  (cytoplasm)
   Genes: FBA1

139. triose-phosphate isomerase (reversible) (No1)
   glyceraldehyde 3-phosphate + 3.2067e-08 prot_P00942 → dihydroxyacetone phosphate  (cytoplasm)
   Genes: TPI1

140. D-fructose 1-phosphate D-glyceraldehyde-3-phosphate-lyase (reversible) (No1)
   D-glyceraldehyde + dihydroxyacetone phosphate → D-fructose 1-phosphate  (cytoplasm)
   Genes: FBA1

141. D-fructose 1-phosphate D-glyceraldehyde-3-phosphate-lyase (No1)
   D-fructose 1-phosphate → D-glyceraldehyde + dihydroxyacetone phosphate  (cytoplasm)
   Genes: FBA1

142. sedoheptulose 1,7-bisphosphate D-glyceraldehyde-3-phosphate-lyase (reversible) (No1)
   D-erythrose 4-phosphate + dihydroxyacetone phosphate → sedoheptulose 1,7-bisphosphate  (cytoplasm)
   Genes: FBA1

143. sedoheptulose 1,7-bisphosphate D-glyceraldehyde-3-phosphate-lyase (No1)
   sedoheptulose 1,7-bisphosphate → D-erythrose 4-phosphate + dihydroxyacetone phosphate  (cytoplasm)
   Genes: FBA1

144. sedoheptulose bisphosphatase (No1)
   sedoheptulose 1,7-bisphosphate + 6.6138e-05 prot_P36136 → phosphate + sedoheptulose 7-phosphate  (cytoplasm)
   Genes: SHB17

145. phosphofructokinase (s7p) (arm)
   ATP + sedoheptulose 7-phosphate → pmet_r_0887  (cytoplasm)
   Genes: PFK2 or (PFK1 and PFK2)

146. phosphofructokinase (s7p) (No1)
   7.7809e-07 prot_P16862 + pmet_r_0887 → ADP + H+ + sedoheptulose 1,7-bisphosphate  (cytoplasm)
   Genes: PFK2

147. phosphofructokinase (s7p) (No2)
   4.3268e-07 prot_P16862 + 4.3268e-07 prot_P16861 + pmet_r_0887 → ADP + H+ + sedoheptulose 1,7-bisphosphate  (cytoplasm)
   Genes: PFK1 and PFK2

148. glyceraldehyde-3-phosphate dehydrogenase (reversible) (No2)
   9.57854e-06 prot_P00360 + pmet_r_0486_REV → glyceraldehyde 3-phosphate + NAD + phosphate  (cytoplasm)
   Genes: TDH1

149. glyceraldehyde-3-phosphate dehydrogenase (reversible) (No3)
   1.66334e-05 prot_P00358 + pmet_r_0486_REV → glyceraldehyde 3-phosphate + NAD + phosphate  (cytoplasm)
   Genes: TDH2

150. phosphoglycerate mutase (reversible) (No2)
   4.8225e-07 prot_P00950 + pmet_r_0893_REV → 3-phosphonato-D-glycerate(3-)  (cytoplasm)
   Genes: GPM1

151. enolase (reversible) (No2)
   1.20773e-06 prot_P00924 + pmet_r_0366_REV → 2-phospho-D-glyceric acid  (cytoplasm)
   Genes: ENO1

152. enolase (reversible) (No3)
   3.9124e-06 prot_P00925 + pmet_r_0366_REV → 2-phospho-D-glyceric acid  (cytoplasm)
   Genes: ENO2

153. enolase (reversible) (No4)
   8.1531e-06 prot_P42222 + pmet_r_0366_REV → 2-phospho-D-glyceric acid  (cytoplasm)
   Genes: ERR3

154. enolase (reversible) (No5)
   8.1531e-06 prot_P0CX10 + pmet_r_0366_REV → 2-phospho-D-glyceric acid  (cytoplasm)
   Genes: ERR1

155. enolase (No2)
   pmet_r_0366 + 1.20773e-06 prot_P00924 → H2O + phosphoenolpyruvate  (cytoplasm)
   Genes: ENO1

156. enolase (No3)
   pmet_r_0366 + 3.9124e-06 prot_P00925 → H2O + phosphoenolpyruvate  (cytoplasm)
   Genes: ENO2

157. enolase (No4)
   pmet_r_0366 + 1.2077e-06 prot_P42222 → H2O + phosphoenolpyruvate  (cytoplasm)
   Genes: ERR3

158. enolase (No5)
   pmet_r_0366 + 1.2077e-06 prot_P0CX10 → H2O + phosphoenolpyruvate  (cytoplasm)
   Genes: ERR1

159. phosphoglycerate mutase (No2)
   4.8225e-07 prot_P00950 + pmet_r_0893 → 2-phospho-D-glyceric acid  (cytoplasm)
   Genes: GPM1

160. glyceraldehyde-3-phosphate dehydrogenase (No2)
   pmet_r_0486 + 9.57854e-06 prot_P00360 → 1,3-bisphospho-D-glycerate + H+ + NADH  (cytoplasm)
   Genes: TDH1

161. glyceraldehyde-3-phosphate dehydrogenase (No3)
   pmet_r_0486 + 1.66334e-05 prot_P00358 → 1,3-bisphospho-D-glycerate + H+ + NADH  (cytoplasm)
   Genes: TDH2

162. phosphofructokinase (No2)
   pmet_r_0886 + 4.3268e-07 prot_P16862 + 4.3268e-07 prot_P16861 → ADP + D-fructose 1,6-bisphosphate + H+  (cytoplasm)
   Genes: PFK1 and PFK2

163. hexokinase (D-fructose:ATP) (No2)
   pmet_r_0533 + 1.0138e-06 prot_P04806 → ADP + D-fructose 6-phosphate + H+  (cytoplasm)
   Genes: HXK1

164. hexokinase (D-fructose:ATP) (No3)
   pmet_r_0533 + 2.1924e-06 prot_P04807 → ADP + D-fructose 6-phosphate + H+  (cytoplasm)
   Genes: HXK2

165. hexokinase (D-glucose:ATP) (arm)
   ATP + D-glucose → pmet_r_0534  (cytoplasm)
   Genes: NGK1 or GLK1 or HXK1 or HXK2

166. hexokinase (D-glucose:ATP) (No1)
   0.00016633 prot_Q06204 + pmet_r_0534 → ADP + D-glucose 6-phosphate + H+  (cytoplasm)
   Genes: NGK1

167. hexokinase (D-glucose:ATP) (No2)
   pmet_r_0534 + 1.0138e-06 prot_P17709 → ADP + D-glucose 6-phosphate + H+  (cytoplasm)
   Genes: GLK1

168. hexokinase (D-glucose:ATP) (No3)
   1.0138e-06 prot_P04806 + pmet_r_0534 → ADP + D-glucose 6-phosphate + H+  (cytoplasm)
   Genes: HXK1

169. hexokinase (D-glucose:ATP) (No4)
   2.1924e-06 prot_P04807 + pmet_r_0534 → ADP + D-glucose 6-phosphate + H+  (cytoplasm)
   Genes: HXK2

170. hexokinase (D-mannose:ATP) (arm)
   ATP + D-mannose → pmet_r_0535  (cytoplasm)
   Genes: NGK1 or HXK1 or HXK2

171. hexokinase (D-mannose:ATP) (No1)
   4.4587e-06 prot_Q06204 + pmet_r_0535 → ADP + D-mannose 6-phosphate + H+  (cytoplasm)
   Genes: NGK1

172. hexokinase (D-mannose:ATP) (No2)
   1.0138e-06 prot_P04806 + pmet_r_0535 → ADP + D-mannose 6-phosphate + H+  (cytoplasm)
   Genes: HXK1

173. hexokinase (D-mannose:ATP) (No3)
   2.1924e-06 prot_P04807 + pmet_r_0535 → ADP + D-mannose 6-phosphate + H+  (cytoplasm)
   Genes: HXK2

174. indole-3-pyruvate decarboxylase (arm)
   H+ + indole-3-pyruvate → pmet_r_0567  (cytoplasm)
   Genes: PDC6 or PDC1 or PDC5

175. indole-3-pyruvate decarboxylase (No1)
   4.4803e-06 prot_P26263 + pmet_r_0567 → CO2 + indol-3-ylacetaldehyde  (cytoplasm)
   Genes: PDC6

176. aldehyde dehydrogenase (tryptophol, NAD) (arm)
   H+ + indol-3-ylacetaldehyde + NADH → pmet_r_0186  (cytoplasm)
   Genes: ADH5 or SFA1 or ADH1

177. aldehyde dehydrogenase (tryptophol, NAD) (No1)
   3.1281e-05 prot_P38113 + pmet_r_0186 → NAD + tryptophol  (cytoplasm)
   Genes: ADH5

178. aldehyde dehydrogenase (tryptophol, NAD) (No2)
   8.0515e-06 prot_P32771 + pmet_r_0186 → NAD + tryptophol  (cytoplasm)
   Genes: SFA1

179. aldehyde dehydrogenase (tryptophol, NAD) (No3)
   3.0864e-07 prot_P00330 + pmet_r_0186 → NAD + tryptophol  (cytoplasm)
   Genes: ADH1

180. indole-3-pyruvate decarboxylase (No2)
   1.91571e-06 prot_P06169 + pmet_r_0567 → CO2 + indol-3-ylacetaldehyde  (cytoplasm)
   Genes: PDC1

181. indole-3-pyruvate decarboxylase (No3)
   4.4803e-06 prot_P16467 + pmet_r_0567 → CO2 + indol-3-ylacetaldehyde  (cytoplasm)
   Genes: PDC5

182. phosphoenolpyruvate carboxykinase (No1)
   ATP + oxaloacetate + 4.4803e-06 prot_P10963 → ADP + CO2 + phosphoenolpyruvate  (cytoplasm)
   Genes: PCK1

183. pyruvate dehydrogenase (No1)
   CoA [mitochondrion] + NAD [mitochondrion] + pyruvate [mitochondrion] + 3.9739e-06 prot_P09624 [cytoplasm] + 3.9739e-06 prot_P12695 [cytoplasm] + 3.9739e-06 prot_P16387 [cytoplasm] + 3.9739e-06 prot_P16451 [cytoplasm] + 3.9739e-06 prot_P32473 [cytoplasm] → acetyl-CoA [mitochondrion] + CO2 [mitochondrion] + NADH [mitochondrion]
   Genes: PDB1 and PDA1 and LPD1 and PDX1 and LAT1

184. tetrahydrofolate aminomethyltransferase (No1)
   5,10-methenyl-THF [mitochondrion] + H2O [mitochondrion] + 1.6898e-07 prot_P09624 [cytoplasm] + 1.6898e-07 prot_P39726 [cytoplasm] + 1.6898e-07 prot_P48015 [cytoplasm] + 1.6898e-07 prot_P49095 [cytoplasm] → 5-formyltetrahydrofolic acid [mitochondrion] + H+ [mitochondrion]
   Genes: GCV3 and GCV1 and LPD1 and GCV2

185. glycine-cleavage complex (lipoamide) (No1)
   H+ [mitochondrion] + L-glycine [mitochondrion] + lipoamide [mitochondrion] + 4.2801e-07 prot_P09624 [cytoplasm] + 4.2801e-07 prot_P39726 [cytoplasm] + 4.2801e-07 prot_P48015 [cytoplasm] + 4.2801e-07 prot_P49095 [cytoplasm] → CO2 [mitochondrion] + S(8)-aminomethyldihydrolipoamide [mitochondrion]
   Genes: GCV3 and GCV1 and LPD1 and GCV2

186. glycine-cleavage system (lipoamide) (No1)
   S(8)-aminomethyldihydrolipoamide [mitochondrion] + THF [mitochondrion] + 1.6898e-07 prot_P09624 [cytoplasm] + 1.6898e-07 prot_P39726 [cytoplasm] + 1.6898e-07 prot_P48015 [cytoplasm] + 1.6898e-07 prot_P49095 [cytoplasm] → 5,10-methylenetetrahydrofolate [mitochondrion] + ammonium [mitochondrion] + dihydrolipoamide [mitochondrion]
   Genes: GCV3 and GCV1 and LPD1 and GCV2

187. glycine-cleavage complex (lipoamide) (arm)
   dihydrolipoamide + NAD → pmet_r_0505  (mitochondrion)
   Genes: (GCV3 and GCV1 and LPD1 and GCV2) or (KGD2 and LPD1 and KGD1)

188. glycine-cleavage complex (lipoamide) (No1)
   3.0899e-07 prot_P09624 [cytoplasm] + 3.0899e-07 prot_P39726 [cytoplasm] + 3.0899e-07 prot_P48015 [cytoplasm] + 3.0899e-07 prot_P49095 [cytoplasm] + pmet_r_0505 [mitochondrion] → H+ [mitochondrion] + lipoamide [mitochondrion] + NADH [mitochondrion]
   Genes: GCV3 and GCV1 and LPD1 and GCV2

189. oxoglutarate dehydrogenase (lipoamide) (No1)
   2-oxoglutarate [mitochondrion] + H+ [mitochondrion] + lipoamide [mitochondrion] + 9.992e-06 prot_P09624 [cytoplasm] + 9.992e-06 prot_P19262 [cytoplasm] + 9.992e-06 prot_P20967 [cytoplasm] → CO2 [mitochondrion] + S(8)-succinyldihydrolipoamide [mitochondrion]
   Genes: KGD2 and LPD1 and KGD1

190. oxoglutarate dehydrogenase (dihydrolipoamide S-succinyltransferase) (No1)
   CoA [mitochondrion] + S(8)-succinyldihydrolipoamide [mitochondrion] + 9.992e-06 prot_P09624 [cytoplasm] + 9.992e-06 prot_P19262 [cytoplasm] + 9.992e-06 prot_P20967 [cytoplasm] → dihydrolipoamide [mitochondrion] + succinyl-CoA [mitochondrion]
   Genes: KGD2 and LPD1 and KGD1

191. glycine-cleavage complex (lipoamide) (No2)
   9.992e-06 prot_P09624 [cytoplasm] + pmet_r_0505 [mitochondrion] + 9.992e-06 prot_P19262 [cytoplasm] + 9.992e-06 prot_P20967 [cytoplasm] → H+ [mitochondrion] + lipoamide [mitochondrion] + NADH [mitochondrion]
   Genes: KGD2 and LPD1 and KGD1

192. glycine-cleavage complex (lipoylprotein) (No1)
   H+ [mitochondrion] + L-glycine [mitochondrion] + lipoylprotein [mitochondrion] + 1.6898e-07 prot_P09624 [cytoplasm] + 1.6898e-07 prot_P39726 [cytoplasm] + 1.6898e-07 prot_P48015 [cytoplasm] + 1.6898e-07 prot_P49095 [cytoplasm] → CO2 [mitochondrion] + S(8)-aminomethyldihydrolipoylprotein [mitochondrion]
   Genes: GCV3 and GCV1 and LPD1 and GCV2

193. glycine-cleavage complex (lipoylprotein) (No1)
   S(8)-aminomethyldihydrolipoylprotein [mitochondrion] + THF [mitochondrion] + 1.6898e-07 prot_P09624 [cytoplasm] + 1.6898e-07 prot_P39726 [cytoplasm] + 1.6898e-07 prot_P48015 [cytoplasm] + 1.6898e-07 prot_P49095 [cytoplasm] → 5,10-methylenetetrahydrofolate [mitochondrion] + ammonium [mitochondrion] + dihydrolipoylprotein [mitochondrion]
   Genes: GCV3 and GCV1 and LPD1 and GCV2

194. glycine-cleavage complex (lipoylprotein) (No1)
   dihydrolipoylprotein [mitochondrion] + NAD [mitochondrion] + 1.6898e-07 prot_P09624 [cytoplasm] + 1.6898e-07 prot_P39726 [cytoplasm] + 1.6898e-07 prot_P48015 [cytoplasm] + 1.6898e-07 prot_P49095 [cytoplasm] → H+ [mitochondrion] + lipoylprotein [mitochondrion] + NADH [mitochondrion]
   Genes: GCV3 and GCV1 and LPD1 and GCV2

195. phosphopentomutase (arm)
   alpha-D-ribose 1-phosphate(2-) → pmet_r_0907  (cytoplasm)
   Genes: PGM1 or PGM2 or PRM15

196. phosphopentomutase (No1)
   1.292e-06 prot_P33401 + pmet_r_0907 → ribose-5-phosphate  (cytoplasm)
   Genes: PGM1

197. phosphopentomutase (reversible) (arm)
   ribose-5-phosphate → pmet_r_0907_REV  (cytoplasm)
   Genes: PGM1 or PGM2 or PRM15

198. phosphopentomutase (reversible) (No1)
   1.292e-06 prot_P33401 + pmet_r_0907_REV → alpha-D-ribose 1-phosphate(2-)  (cytoplasm)
   Genes: PGM1

199. phosphopentomutase (reversible) (No2)
   1.292e-06 prot_P37012 + pmet_r_0907_REV → alpha-D-ribose 1-phosphate(2-)  (cytoplasm)
   Genes: PGM2

200. phosphopentomutase (reversible) (No3)
   1.6057e-06 prot_Q03262 + pmet_r_0907_REV → alpha-D-ribose 1-phosphate(2-)  (cytoplasm)
   Genes: PRM15

201. phosphopentomutase (No2)
   1.292e-06 prot_P37012 + pmet_r_0907 → ribose-5-phosphate  (cytoplasm)
   Genes: PGM2

202. phosphopentomutase (No3)
   pmet_r_0907 + 1.6057e-06 prot_Q03262 → ribose-5-phosphate  (cytoplasm)
   Genes: PRM15

203. UDPglucose 4-epimerase (No1)
   UDP-D-glucose + 6.8083e-06 prot_P04397 → UDP-D-galactose  (cytoplasm)
   Genes: GAL10

204. UDPglucose 4-epimerase (reversible) (No1)
   UDP-D-galactose + 6.8083e-06 prot_P04397 → UDP-D-glucose  (cytoplasm)
   Genes: GAL10